One subsystem of Generated by homology with MetaCyc database (JunGeng/Microbiota-D3), a genome-scale metabolic model of Pyramidobacter piscolens W5455: 4 reactions and 1 gene.

1. uroporphyrinogen-III C-methyltransferase;uroporphyrin-III (C2)-methyltransferase;S-adenosyl-L-methionine:uroporphyrinogen-III C-methyltransferase;uroporphyrinogen-III (C2)-methyltransferase
   S-Adenosyl-L-methionine + uroporphyrinogen-III → S-adenosyl-L-homocysteine + precorrin-1 + H+  (system)
   Genes: WP_009164639.1

2. uroporphyrinogen-III (C7)-methyltransferase;uroporphyrin-III (C7)-methyltransferase;precorrin-1 C-methyltransferase;S-adenosyl-L-methionine:precorrin-1 C-methyltransferase
   precorrin-1 + S-Adenosyl-L-methionine → S-adenosyl-L-homocysteine + precorrin-2  (system)
   Genes: WP_009164639.1

3. precorrin-2 dehydrogenase, EC 1.3.1.76
   precorrin-2 + NAD+ → NADH + 2 H+ + sirohydrochlorin  (system)
   Genes: WP_009164639.1

4. sirohydrochlorin ferrochelatase, EC 4.99.1.4
   Fe2+ + sirohydrochlorin → 2 H+ + siroheme  (system)
   Genes: WP_009164639.1

Subsystem: siroheme biosynthesis